bin3.fa_assembly.RAST.mdl (vicru93/Community-scale-metabolic-modelling-in-AD): One carbon pool by folate
Organism: an organism or community that the file does not name
9 reactions and 8 genes.
The model file names no subsystems; reactions are grouped by the subsystem or pathway that their identifiers have in BiGG, VMH, KEGG or MetaCyc, so a group may be only a fragment of its pathway.

1. 5-methyltetrahydrofolate:NADP+ oxidoreductase (rxn00910_c0), EC 1.5.1.20
   NADP + 5-Methyltetrahydrofolate ⇌ NADPH + H+ + 5-10-Methylenetetrahydrofolate  (cytosol)
   Genes: bin3.fa_assembly.RAST.CDS.3014_mRNA and bin3.fa_assembly.RAST.CDS.3014
   Rhea 19820; KEGG R01224; MetaNetX MNXR101752, MNXR141868

2. 5,10-methylenetetrahydrofolate:NADP+ oxidoreductase (rxn00907_c0), EC 1.5.1.5
   NADP + 5-10-Methylenetetrahydrofolate ⇌ NADPH + 5-10-Methenyltetrahydrofolate  (cytosol)
   Genes: bin3.fa_assembly.RAST.CDS.3018
   Rhea 22815; KEGG R01220; MetaNetX MNXR141865, MNXR101749

3. 5,10-Methenyltetrahydrofolate 5-hydrolase(decyclizing) (rxn01211_c0), EC 3.5.4.9
   H2O + 5-10-Methenyltetrahydrofolate ⇌ H+ + 10-Formyltetrahydrofolate  (cytosol)
   Genes: bin3.fa_assembly.RAST.CDS.3018
   Rhea 23703; KEGG R01655; MetaNetX MNXR101748

4. rxn03005 (rxn03005_c0), EC 2.1.2.2
   2 H+ + Tetrahydrofolate + N-Formyl-GAR ⇌ H2O + 5-10-Methenyltetrahydrofolate + GAR  (cytosol)
   Genes: bin3.fa_assembly.RAST.CDS.3021_mRNA and bin3.fa_assembly.RAST.CDS.3021
   Rhea 31134; KEGG R04326; MetaNetX MNXR139269

5. S-Aminomethyldihydrolipoylprotein:(6S)-tetrahydrofolate aminomethyltransferase (ammonia-forming) (rxn01652_c0), EC 2.1.2.10
   H2O + 5-10-Methenyltetrahydrofolate ⇌ H+ + 5-Formyltetrahydrofolate  (cytosol)
   Genes: bin3.fa_assembly.RAST.CDS.3019 and bin3.fa_assembly.RAST.CDS.3019_mRNA
   KEGG R02300; MetaNetX MNXR99614

6. 5-methyltetrahydrofolate:NAD+ oxidoreductase (rxn04954_c0), EC 1.5.1.20
   NAD + 5-Methyltetrahydrofolate ⇌ NADH + H+ + 5-10-Methylenetetrahydrofolate  (cytosol)
   Genes: bin3.fa_assembly.RAST.CDS.3014_mRNA and bin3.fa_assembly.RAST.CDS.3014
   Rhea 19824; KEGG R07168; MetaNetX MNXR101751, MNXR142121

7. 5,6,7,8-Tetrahydrofolate:NADP+ oxidoreductase (rxn00686_c0), EC 1.5.1.3
   NADP + Tetrahydrofolate ⇌ NADPH + H+ + Dihydrofolate  (cytosol)
   Genes: bin3.fa_assembly.RAST.CDS.3016
   Rhea 15011, 15012; KEGG R00939; MetaNetX MNXR139012

8. Dihydrofolate:NADP+ oxidoreductase (rxn01602_c0), EC 1.5.1.3
   NADP + Dihydrofolate ⇌ NADPH + H+ + Folate  (cytosol)
   Genes: bin3.fa_assembly.RAST.CDS.3016
   Rhea 31106; KEGG R02236; MetaNetX MNXR97400

9. Formate:tetrahydrofolate ligase (ADP-forming) (rxn00690_c0), EC 6.3.4.3
   ATP + Formate + Tetrahydrofolate → ADP + Phosphate + 10-Formyltetrahydrofolate  (cytosol)
   KEGG R00943; MetaNetX MNXR139016